One subsystem of KBase model GCF_002211765.1, a genome-scale metabolic model of Idiomarina piscisalsi: 14 reactions and 13 genes.
The model file names no subsystems; reactions are grouped by the subsystem or pathway that their identifiers have in BiGG, VMH, KEGG or MetaCyc, so a group may be only a fragment of its pathway.

1. 5-Amino-2-oxopentanoate:2-oxoglutarate aminotransferase, EC 2.6.1.9
   2-Oxoglutarate + L-histidinol-phosphate ⇌ L-Glutamate + imidazole acetol-phosphate  (cytosol)
   Genes: CEW91_RS05930 and CEW91_RS03930
   KEGG R03243

2. N-Formimino-L-glutamate formiminohydrolase, EC 3.5.3.8
   L-Glutamate + Formamide → H2O + N-Formimino-L-glutamate  (cytosol)
   Genes: CEW91_RS00790
   KEGG R02285

3. 1-(5-phospho-D-ribosyl)-ATP:diphosphate phospho-alpha-D-ribosyl-transferase, EC 2.4.2.17
   ATP + PRPP → PPi + H+ + Phosphoribosyl-ATP  (cytosol)
   Genes: CEW91_RS03940
   KEGG R01071

4. Phosphoribosyl-ATP pyrophosphohydrolase, EC 3.6.1.31
   H2O + Phosphoribosyl-ATP → PPi + 2 H+ + Phosphoribosyl-AMP  (cytosol)
   Genes: CEW91_RS03905
   KEGG R04035

5. 1-(5-phospho-D-ribosyl)-AMP 1,6-hydrolase, EC 3.5.4.19
   H2O + Phosphoribosyl-AMP ⇌ phosphoribosylformiminoaicar-phosphate  (cytosol)
   Genes: CEW91_RS03905
   KEGG R04037

6. N-(5'-Phospho-D-ribosylformimino)-5-amino-1- (5''-phospho-D-ribosyl)-4-imidazolecarboxamide ketol-isomerase, EC 5.3.1.16
   H+ + phosphoribosylformiminoaicar-phosphate ⇌ phosphoribulosylformimino-AICAR-phosphate  (cytosol)
   Genes: CEW91_RS03915
   KEGG R04640

7. Imidazole-glycerol-3-phosphate synthase, EC 2.4.2.-, 4.1.3.-, 4.3.2.10
   L-Glutamine + phosphoribulosylformimino-AICAR-phosphate → L-Glutamate + 2 H+ + D-erythro-imidazol-glycerol-phosphate + AICAR  (cytosol)
   Genes: CEW91_RS03920 and CEW91_RS03910
   KEGG R04558

8. D-erythro-1-(Imidazol-4-yl)glycerol 3-phosphate hydro-lyase, EC 4.2.1.19
   D-erythro-imidazol-glycerol-phosphate → H2O + imidazole acetol-phosphate  (cytosol)
   Genes: CEW91_RS03925
   KEGG R03457

9. L-Histidinol-phosphate phosphohydrolase, EC 3.1.3.15
   H2O + L-histidinol-phosphate → Phosphate + L-Histidinol  (cytosol)
   Genes: CEW91_RS03925
   KEGG R03013

10. L-Histidinol:NAD+ oxidoreductase, EC 1.1.1.23
   H2O + 2 NAD + L-Histidinol → 2 NADH + 3 H+ + L-Histidine  (cytosol)
   KEGG R01158

11. L-histidine ammonia-lyase (urocanate-forming), EC 4.3.1.3
   L-Histidine → NH3 + Urocanate  (cytosol)
   Genes: CEW91_RS00810
   KEGG R01168

12. 4,5-Dihydro-4-oxo-5-imidazolepropanoate hydro-lyase, EC 4.2.1.49
   H+ + 4-Imidazolone-5-propanoate ⇌ H2O + Urocanate  (cytosol)
   Genes: CEW91_RS00805
   KEGG R02914

13. 4-imidazolone-5-propanoate amidohydrolase, EC 3.5.2.7
   H2O + H+ + 4-Imidazolone-5-propanoate → N-Formimino-L-glutamate  (cytosol)
   Genes: CEW91_RS00795
   KEGG R02288

14. Imidazole acetaldehyde:NAD+ oxidoreductase, EC 1.2.1.3
   H2O + NAD + Imidazole acetaldehyde → NADH + 2 H+ + 4-Imidazoleacetate  (cytosol)
   Genes: CEW91_RS03065
   KEGG R04065

Genes: CEW91_RS05930, CEW91_RS03930, CEW91_RS00810, CEW91_RS03940, CEW91_RS03925, CEW91_RS03905, CEW91_RS03915, CEW91_RS00795, CEW91_RS03920, CEW91_RS03910, CEW91_RS03065, CEW91_RS00790, CEW91_RS00805

Subsystem: Histidine metabolism